Sphingolipid metabolism - Bifidobacterium longum BXY01
KEGG pathway blx00600
Organism: Bifidobacterium longum BXY01 (Prokaryotes > Bacteria > Actinomycetota > Bifidobacterium)
The steps and any description are KEGG's general ones. This genome's genes are matched to them by orthology.
Class: Metabolism > Lipid metabolism

Reactions:
* Digalactosylceramide => Galactosylceramide. Digalactosylceramide + H2O <=> Galactosylceramide + D-Galactose (R04019, EC 3.2.1.22). Catalysed by alpha-galactosidase: GS08_10375, GS08_09910.
* Lactosylceramide => Glucosylceramide. Lactosylceramide + H2O <=> Glucosylceramide + D-Galactose (R03355, EC 3.2.1.23). Catalysed by beta-galactosidase: GS08_03895, GS08_07880.
* alpha-D-Galactosyl-(1->4)-beta-D-galactosyl-(1->4)-beta-D-glucosyl-(1<->1)-ceramide => Lactosylceramide. alpha-D-Galactosyl-(1->4)-beta-D-galactosyl-(1->4)-beta-D-glucosyl-(1<->1)-ceramide + H2O <=> D-Galactose + Lactosylceramide (R03618, EC 3.2.1.22). Catalysed by alpha-galactosidase: GS08_10375, GS08_09910.
